Organism: Bacteroides xylanisolvens SD CC 2a
Category: Metabolite Pathway / Metabolic
Propagated by homology from SMP0001885

Summary:
Phospholipids are membrane components in E. coli. The major phospholipids of E. coli are phosphatidylethanolamine, phosphatidylglycerol, and cardiolipin. All phospholipids contain sn-glycerol-3-phosphate esterified with fatty acids at the sn-1 and sn-2 positions. The reaction starts from a glycerone phosphate (dihydroxyacetone phosphate) produced in glycolysis. The glycerone phosphate is transformed into an sn-glycerol 3-phosphate (glycerol 3 phosphate) by NADPH-driven glycerol-3-phosphate dehydrogenase. sn-Glycerol 3-phosphate is transformed to a 1-acyl-sn-glycerol 3-phosphate (lysophosphatidic acid). This can be achieved by an sn-glycerol-3-phosphate acyltransferase that interacts either with a long-chain acyl-CoA or with an acyl-[acp]. The 1-acyl-sn-glycerol 3-phosphate is transformed into a 1,2-diacyl-sn-glycerol 3-phosphate (phosphatidic acid) through a 1-acylglycerol-3-phosphate O-acyltransferase. This compound is then converted into a CPD-diacylglycerol through a CTP phosphatidate cytididyltransferase. CPD-diacylglycerol can be transformed either into an L-1-phosphatidylserine or an L-1-phosphatidylglycerol-phosphate through a phosphatidylserine synthase or a phosphatidylglycerophosphate synthase, respectively. The L-1-phosphatidylserine transforms into L-1-phosphatidylethanolamine through a phosphatidylserine decarboxylase. On the other hand, L-1-phosphatidylglycerol-phosphate gets transformed into an L-1-phosphatidyl-glycerol through a phosphatidylglycerophosphatase. These 2 products combine to produce a cardiolipin and an ethanolamine. The L-1 phosphatidyl-glycerol can also interact with cardiolipin synthase resulting in a glycerol and a cardiolipin.

Pathway: Phospholipid Biosynthesis CL(14:0/16:0/14:0/16:1(9Z)) (SMP0576878)